Path2Models BMID000000141865: Limonene and pinene degradation
Organism: Hahella chejuensis (strain KCTC 2396)
4 reactions and 9 genes.
The model assigns no subsystems; reactions are grouped by the KEGG pathway of their KEGG reaction, so a group may be only a fragment of its pathway. Arrows are two-way because the pipeline did not curate directions.

reaction | equation | compartment | EC | gene rule | PMID
Aldehyde:NAD+ oxidoreductase | H2O + perillyl aldehyde + NAD(+) <-> 2 H(+) + NADH(2-) + perillate | intracellular | 1.2.1.3 | HCH_01490 or HCH_01852 or HCH_03162 | -
cis-2-Methyl-5-isopropylhexa-2,5-dienal dehydrogenase | H2O + (2Z)-5-isopropyl-2-methylhexa-2,5-dienal + NAD(+) <-> H(+) + H(+) + NADH(2-) + cis-2-Methyl-5-isopropylhexa-2,5-dienoic acid | intracellular | 1.2.1.- | HCH_01536 or HCH_02177 | -
trans-2-Methyl-5-isopropylhexa-2,5-dienoyl-CoA hydro-lyase | 3-Hydroxy-2,6-dimethyl-5-methylene-heptanoyl-CoA <-> trans-2-Methyl-5-isopropylhexa-2,5-dienoyl-CoA + H2O | intracellular | 4.2.1.17 | HCH_01573 or HCH_02185 or HCH_03409 or HCH_04756 | -
cis-2-Methyl-5-isopropylhexa-2,5-dienoyl-CoA hydro-lyase | 3-Hydroxy-2,6-dimethyl-5-methylene-heptanoyl-CoA <-> cis-2-Methyl-5-isopropylhexa-2,5-dienoyl-CoA + H2O | intracellular | 4.2.1.17 | HCH_01573 or HCH_02185 or HCH_03409 or HCH_04756 | -